output_orthofinder_from_IAI1 (PaulineGHG/aucomana): methylerythritol phosphate pathway II
Organism: an organism or community that the file does not name
9 reactions and 8 genes.

- H+ + 2-C-methyl-D-erythritol 4-phosphate + CTP → 4-(cytidine 5'-diphospho)-2-C-methyl-D-erythritol + diphosphate in the cytosol. 4-diphosphocytidyl-2C-methyl-D-erythritol synthase, encoded by SF2770.
- 4-(cytidine 5'-diphospho)-2-C-methyl-D-erythritol + ATP → H+ + 2-phospho-4-(cytidine 5'-diphospho)-2-C-methyl-D-erythritol + ADP in the cytosol. 4-diphosphocytidyl-2-C-methylerythritol kinase, encoded by SF1211.
- 2-phospho-4-(cytidine 5'-diphospho)-2-C-methyl-D-erythritol → 2-C-methyl-D-erythritol-2,4-cyclodiphosphate + CMP in the cytosol. 2C-methyl-D-erythritol 2,4-cyclodiphosphate synthase, encoded by SF2769.
- 2-C-methyl-D-erythritol-2,4-cyclodiphosphate + 2 a reduced ferredoxin [iron-sulfur] cluster + H+ → (E)-4-hydroxy-3-methylbut-2-en-1-yl diphosphate + 2 an oxidized ferredoxin [iron-sulfur] cluster + H2O in the cytosol. 1-hydroxy-2-methyl-2-(E)-butenyl 4-diphosphate synthase, encoded by SF2561.
- (E)-4-hydroxy-3-methylbut-2-en-1-yl diphosphate + 2 a reduced ferredoxin [iron-sulfur] cluster + 2 H+ → isopentenyl diphosphate + 2 an oxidized ferredoxin [iron-sulfur] cluster + H2O in the cytosol. 1-hydroxy-2-methyl-2-(E)-butenyl 4-diphosphate reductase, 4Fe-4S protein, encoded by SF0026.
- isopentenyl diphosphate ⇌ prenyl diphosphate in the cytosol. isopentenyl diphosphate isomerase, encoded by SF2875.
- (E)-4-hydroxy-3-methylbut-2-en-1-yl diphosphate + 2 a reduced ferredoxin [iron-sulfur] cluster + 2 H+ → prenyl diphosphate + 2 an oxidized ferredoxin [iron-sulfur] cluster + H2O in the cytosol. 1-hydroxy-2-methyl-2-(E)-butenyl 4-diphosphate reductase, 4Fe-4S protein, encoded by SF0026.
- 2-C-methyl-D-erythritol 4-phosphate + NADP+ ⇌ 1-deoxy-D-xylulose 5-phosphate + NADPH + H+ in the cytosol. 1-deoxy-D-xylulose 5-phosphate reductoisomerase, encoded by SF0163.
- H+ + pyruvate + D-glyceraldehyde 3-phosphate → 1-deoxy-D-xylulose 5-phosphate + CO2 in the cytosol. 1-deoxyxylulose-5-phosphate synthase, thiamine-requiring, FAD-requiring, encoded by SF0357.

Genes: SF1211, SF2770, SF0163, SF0357, SF2875, SF0026, SF2769, SF2561